Model Exported from COBRA Toolbox (emilpaulitz/PCM): MetaCyc:pentose phosphate pathway (non-oxidative branch) I
Organism: an organism or community that the file does not name
8 reactions and 4 genes.

- D-Fructose 6-phosphate + Glyceraldehyde 3-phosphate -> 2 H+, proton + Xylulose 5-phosphate + Erythrose 4-phosphate in the chloroplast. D-Fructose 6-phosphate:D-glyceraldehyde-3-phosphate glycolaldehyde transferase (EC 2.2.1.1), encoded by ATJea_2G44300.
- 2 H+, proton + Xylulose 5-phosphate + Erythrose 4-phosphate -> D-Fructose 6-phosphate + Glyceraldehyde 3-phosphate in the chloroplast. D-Fructose 6-phosphate:D-glyceraldehyde-3-phosphate glycolaldehyde transferase (reversible) (EC 2.2.1.1), encoded by ATJea_2G44300.
- D-Fructose 6-phosphate + Glyceraldehyde 3-phosphate -> 2 H+, proton + Xylulose 5-phosphate + Erythrose 4-phosphate in the chloroplast. D-Fructose 6-phosphate:D-glyceraldehyde-3-phosphate glycolaldehyde transferase (EC 2.2.1.1), encoded by ATJea_3G55870.
- 2 H+, proton + Xylulose 5-phosphate + Erythrose 4-phosphate -> D-Fructose 6-phosphate + Glyceraldehyde 3-phosphate in the chloroplast. D-Fructose 6-phosphate:D-glyceraldehyde-3-phosphate glycolaldehyde transferase (reversible) (EC 2.2.1.1), encoded by ATJea_3G55870.
- D-Fructose 6-phosphate + Erythrose 4-phosphate -> 2 H+, proton + Glyceraldehyde 3-phosphate + Sedoheptulose 7-phosphate in the chloroplast. sedoheptulose-7-phosphate:D-glyceraldehyde-3-phosphate glyceronetransferase (reversible) (EC 2.2.1.2), encoded by ATJea_5G21320.
- 2 H+, proton + Glyceraldehyde 3-phosphate + Sedoheptulose 7-phosphate -> D-Fructose 6-phosphate + Erythrose 4-phosphate in the chloroplast. sedoheptulose-7-phosphate:D-glyceraldehyde-3-phosphate glyceronetransferase (EC 2.2.1.2), encoded by ATJea_5G21320.
- Xylulose 5-phosphate -> Ribulose 5-phosphate in the chloroplast. D-Ribulose-5-phosphate 3-epimerase (reversible) (EC 5.1.3.1), encoded by ATJea_5G60170.
- Ribulose 5-phosphate -> Xylulose 5-phosphate in the chloroplast. D-Ribulose-5-phosphate 3-epimerase (EC 5.1.3.1), encoded by ATJea_5G60170.

Genes: ATJea_2G44300, ATJea_3G55870, ATJea_5G60170, ATJea_5G21320